One subsystem of Brevibacterium_linens_Metacyc (JunGeng/Microbiota-D3), a genome-scale metabolic model of Brevibacterium linens: 5 reactions and 7 genes.

reaction | equation | compartment | EC | gene rule | PMID
2,3-bisphosphoglycerate-dependent phosphoglycerate mutase | 2-phospho-D-glycerate <=> 3-phospho-D-glycerate | system | 5.4.2.11 | CXR29_RS14605 | -
phosphoglycerate kinase;3-phosphoglycerate kinase | ATP + 3-phospho-D-glycerate <=> ADP + 3-phospho-D-glyceroyl-phosphate | system | 2.7.2.3 | WP_062861699.1 | -
glyceraldehyde-3-phosphate dehydrogenase;NAD-dependent glyceraldehyde-3-phosphate dehydrogenase;NAD+-dependent glyceraldehyde-3-phosphate dehydrogenase;glyceraldehyde 3-phosphate dehydrogenase | D-glyceraldehyde 3-phosphate + NAD+ + phosphate <=> 3-phospho-D-glyceroyl-phosphate + NADH + H+ | system | 1.2.1.12 | WP_039207495.1 or WP_039209555.1 or WP_062861772.1 | -
enolase;phosphoglycerate enolase;phosphopyruvate hydratase | 2-phospho-D-glycerate <=> phosphoenolpyruvate + H2O | system | 4.2.1.11 | WP_062861336.1 | -
pyruvate kinase | ADP + phosphoenolpyruvate + H+ => ATP + pyruvate | system | 2.7.1.40 | WP_062861710.1 | -

Subsystem: Entner-Doudoroff pathway I